Carnitine shuttle (peroxisomal) in Homo sapiens
Subsystem of model (SysBioChalmers/EnzymeConstrained_humanModels), a genome-scale metabolic model of Homo sapiens. It holds 8 reactions and 7 genes.

reaction | equation | compartment | EC | gene rule | PMID
HMR_3027 | L-carnitine [cytosol] + malonyl-carnitin [peroxisome] <-> L-carnitine [peroxisome] + malonyl-carnitin [cytosol] | several | - | - | 14598172, 18406340, 6361812, 8132483, 1735445, 1988962, 2351134, 2355017, 7892212
HMR_3028 | CoA + malonyl-carnitin <-> L-carnitine + malonyl-CoA | peroxisome | 2.3.1.21 | CPT1A or CPT1C or CPT1B | 1735445, 1988962, 2355017, 6361812, 7892212
HMR_3029 | L-carnitine [cytosol] + O-acetylcarnitine [peroxisome] <-> L-carnitine [peroxisome] + O-acetylcarnitine [cytosol] | several | - | CRAT | 14598172, 1735445, 18406340, 1988962, 2351134, 2355017, 6361812, 7892212, 8132483
HMR_3030 | CoA + O-acetylcarnitine <-> acetyl-CoA + L-carnitine | peroxisome | 2.3.1.7 | CRAT | 2351134, 12562770, 14598172, 6361812, 8132483
HMR_3033 | L-carnitine [cytosol] + L-octanoylcarnitine [peroxisome] <-> L-carnitine [peroxisome] + L-octanoylcarnitine [cytosol] | several | - | SLC25A20 or SLC25A29 | 14598172, 18406340, 6361812, 8132483, 1735445, 1988962, 2351134, 2355017, 7892212
HMR_3034 | CoA + L-octanoylcarnitine <-> L-carnitine + octanoyl-CoA | peroxisome | 2.3.1.137 | CROT | 1735445, 1988962, 2355017, 6361812, 7892212
HMR_3035 | L-carnitine [cytosol] + O-propanoylcarnitine [peroxisome] <-> L-carnitine [peroxisome] + O-propanoylcarnitine [cytosol] | several | - | SLC25A20 or SLC25A29 | -
HMR_3037 | CoA + O-propanoylcarnitine <-> L-carnitine + propanoyl-CoA | peroxisome | 2.3.1.137 | CRAT | 2351134, 12562770

Genes: CPT1A, CPT1C, CPT1B, CRAT, SLC25A20, SLC25A29, CROT